AGORA2 Staphylococcus aureus subsp aureus M899: Glycolysis/gluconeogenesis
Organism: Staphylococcus aureus subsp aureus M899
32 reactions and 31 genes.

1. 6-phospho-beta-glucosidase (6PHBG), EC 3.2.1.86
   H2O + Salicin 6-phosphate → 2-(Hydroxymethyl)phenol + D-Glucose 6-phosphate  (cytosol)
   Genes: SAWG_RS07340
   MetaNetX MNXR68225

2. alpha-D-Glucose 6-phosphate ketol-isomerase (G6PI), EC 5.3.1.9
   D-Glucose 6-phosphate ⇌ beta-D-glucose 6-phosphate  (cytosol)
   Genes: SAWG_RS10340
   MetaNetX MNXR69084

3. beta-D-Glucose 6-phosphate ketol-isomerase (G6PI3), EC 5.3.1.9
   beta-D-glucose 6-phosphate ⇌ D-Fructose 6-phosphate  (cytosol)
   Genes: SAWG_RS10340
   MetaNetX MNXR82946

4. Phosphofructokinase (PFK), EC 2.7.1.11
   ATP + D-Fructose 6-phosphate → ADP + D-Fructose 1,6-bisphosphate + H+  (cytosol)
   Genes: 585159.3.1766_22.peg
   MetaNetX MNXR102507

5. Fructose-Bisphosphate Aldolase (FBA), EC 4.1.2.13
   D-Fructose 1,6-bisphosphate ⇌ Dihydroxyacetone phosphate + Glyceraldehyde 3-phosphate  (cytosol)
   Genes: 585159.3.2225_5.peg or 585159.3.80_4.peg
   Rhea 14732; KEGG R01068; MetaNetX MNXR99459

6. Triose-Phosphate Isomerase (TPI), EC 5.3.1.1
   Dihydroxyacetone phosphate ⇌ Glyceraldehyde 3-phosphate  (cytosol)
   Genes: 585159.3.897_45.peg
   KEGG R01015; MetaNetX MNXR104918

7. Glyceraldehyde-3-Phosphate Dehydrogenase (GAPD), EC 1.2.1.12, 1.2.1.59
   Glyceraldehyde 3-phosphate + NAD+ + phosphate ⇌ 3-Phospho-D-glyceroyl phosphate + H+ + NADH  (cytosol)
   Rhea 10303; KEGG R01061; MetaNetX MNXR100040

8. Acylphosphatase (ACYP), EC 3.6.1.7
   3-Phospho-D-glyceroyl phosphate + H2O → 3-Phospho-D-glycerate + H+ + phosphate  (cytosol)
   Genes: SAWG_RS12555
   KEGG R01515; MetaNetX MNXR95410

9. Phosphoglycerate Kinase (PGK), EC 2.7.2.3
   3-Phospho-D-glycerate + ATP ⇌ 3-Phospho-D-glyceroyl phosphate + ADP  (cytosol)
   Genes: 585159.3.896_30.peg
   Rhea 14804; KEGG R01512; MetaNetX MNXR102538

10. Phosphoglycerate Mutase (PGM), EC 5.4.2.1, 5.4.2.11, 5.4.2.12
   D-Glycerate 2-phosphate ⇌ 3-Phospho-D-glycerate  (cytosol)
   Genes: 585159.3.2528_33.peg or 585159.3.898_34.peg
   Rhea 15904; KEGG R01518; MetaNetX MNXR102547

11. Fructose-Bisphosphatase (FBP), EC 3.1.3.11
   D-Fructose 1,6-bisphosphate + H2O → D-Fructose 6-phosphate + phosphate  (cytosol)
   Genes: 585159.3.2623_9.peg
   MetaNetX MNXR99465

12. Glucose-6-Phosphate Isomerase (PGI), EC 5.3.1.9
   D-Glucose 6-phosphate ⇌ D-Fructose 6-phosphate  (cytosol)
   Genes: 585159.3.1011_27.peg
   MetaNetX MNXR102535

13. Phosphoglucomutase (PGMT), EC 5.4.2.2, 5.4.2.5, 5.4.2.8
   D-Glucose 1-phosphate ⇌ D-Glucose 6-phosphate  (cytosol)
   KEGG R08639; MetaNetX MNXR102548

14. Salicin 6 phosphate glucohydrolase (6PHBG2), EC 3.2.1.86
   H2O + Salicin 6-phosphate → 2-(Hydroxymethyl)phenol + beta-D-glucose 6-phosphate  (cytosol)
   Genes: SAWG_RS07340
   MetaNetX MNXR54928

15. Arbutin 6-phosphate glucohydrolase (AB6PGH), EC 3.2.1.86
   Arbutin 6-phosphate + H2O → D-Glucose 6-phosphate + Hydroquinone  (cytosol)
   Genes: SAWG_RS07340
   MetaNetX MNXR80352

16. Arbutin 6-phosphate glucohydrolase (AB6PGH2), EC 3.2.1.86
   Arbutin 6-phosphate + H2O → beta-D-glucose 6-phosphate + Hydroquinone  (cytosol)
   Genes: SAWG_RS07340
   MetaNetX MNXR79708

17. alcohol dehydrogenase (ethanol) (ALCD2x), EC 1.1.1.1, 1.1.1.71
   Ethanol + NAD+ ⇌ Acetaldehyde + H+ + NADH  (cytosol)
   Genes: SAWG_RS06795 or SAWG_RS08905
   Rhea 25293; KEGG R00754; MetaNetX MNXR95725

18. Aldehyde Dehydrogenase (Acetaldehyde, NAD) (ALDD2x), EC 1.2.1.3, 1.2.1.5
   Acetaldehyde + H2O + NAD+ → Acetate + 2 H+ + NADH  (cytosol)
   Genes: SAWG_RS15255 or SAWG_RS16405
   Rhea 25297; KEGG R00710; MetaNetX MNXR95749

19. Acetyl Coenzyme A Synthetase (ACS), EC 6.2.1.1
   Acetate + ATP + CoA → Acetyl-CoA + AMP + Diphosphate  (cytosol)
   Genes: SAWG_RS14180
   Rhea 23179; KEGG R00235; MetaNetX MNXR95413

20. pyruvate dehydrogenase (dihydrolipoamide) reversible (PDHbr), EC 2.3.1.12
   S-Acetyldihydrolipoamide + CoA ⇌ Acetyl-CoA + dihydrolipoamide  (cytosol)
   Genes: SAWG_RS10995
   MetaNetX MNXR55828

21. pyruvate dehydrogenase (dihydrolipoamide dehydrogenase) (PDHc), EC 1.8.1.4
   dihydrolipoamide + NAD+ → H+ + lipoamide + NADH  (cytosol)
   Genes: SAWG_RS13190 or SAWG_RS11000 or SAWG_RS08850
   MetaNetX MNXR55548

22. Thiamin diphosphate carboxylase (THMPPC)
   Acetaldehyde + Thiamine diphosphate ⇌ Hydroxy ethyl Thiamin diphosphate  (cytosol)
   Genes: SAWG_RS06990
   MetaNetX MNXR73687

23. aldehyde dehydrogenase D glyceraldehyde NAD (ALDD8x)
   D-Glyceraldehyde + H2O + NAD+ → D-glycerate + 2 H+ + NADH  (cytosol)
   Genes: SAWG_RS15255 or SAWG_RS16405

24. 6-phospho-beta-glucosidase (BGLA1), EC 3.2.1.86
   6-Phospho-beta-D-glucosyl-(1,4)-D-glucose + H2O → D-Glucose 6-phosphate + D-glucose  (cytosol)
   Genes: SAWG_RS07340
   MetaNetX MNXR93692

25. aldose 1-epimerase (glucose), reversible (GALM1r), EC 5.1.3.3
   beta D-glucose ⇌ D-glucose  (cytosol)
   Genes: SAWG_RS17465
   MetaNetX MNXR93728

26. Hexokinase (D-Glucose:ATP) (HEX1), EC 2.7.1.1, 2.7.1.2
   ATP + D-glucose → ADP + D-Glucose 6-phosphate + H+  (cytosol)
   Genes: SAWG_RS13325
   Rhea 17828; KEGG R00299; MetaNetX MNXR100612

27. Enolase (ENO), EC 4.2.1.11
   D-Glycerate 2-phosphate ⇌ H2O + Phosphoenolpyruvate  (cytosol)
   Genes: 585159.3.899_3.peg
   Rhea 10167; KEGG R00658; MetaNetX MNXR97932

28. Pyruvate Kinase (PYK), EC 2.7.1.40
   ADP + H+ + Phosphoenolpyruvate → ATP + Pyruvate  (cytosol)
   Genes: 585159.3.1765_36.peg
   Rhea 18160; KEGG R00200; MetaNetX MNXR103371

29. L-Lactate Dehydrogenase (LDH_L), EC 1.1.1.27
   L-lactate + NAD+ ⇌ H+ + NADH + Pyruvate  (cytosol)
   Genes: SAWG_RS05780 or SAWG_RS07210
   Rhea 23447; KEGG R00703; MetaNetX MNXR101040

30. fructose-1-phosphate kinase (FRUK), EC 2.7.1.56
   ATP + D-Fructose 1-phosphate → ADP + D-Fructose 1,6-bisphosphate + H+  (cytosol)
   Genes: SAWG_RS16770 and SAWG_RS09380
   MetaNetX MNXR2301

31. ATPD-glucose 6-phosphotransferase (HEXb), EC 2.7.1.1
   ATP + beta D-glucose → ADP + beta-D-glucose 6-phosphate + H+  (cytosol)
   Genes: SAWG_RS13325
   MetaNetX MNXR5673

32. Phosphofructokinase (PFK_2), EC 2.7.1.11
   ATP + D-Tagatose 6-phosphate → ADP + H+ + D-Tagatose 1,6-biphosphate  (cytosol)
   Genes: (SAWG_RS09380 and SAWG_RS16770) or SAWG_RS14010
   MetaNetX MNXR4173

Genes: SAWG_RS07340, SAWG_RS14180, SAWG_RS12555, SAWG_RS06795, SAWG_RS08905, SAWG_RS15255, SAWG_RS16405, 585159.3.899_3.peg, 585159.3.2225_5.peg, 585159.3.80_4.peg, 585159.3.2623_9.peg, SAWG_RS16770, SAWG_RS09380, SAWG_RS10340, SAWG_RS17465, SAWG_RS13325, SAWG_RS05780, SAWG_RS07210, SAWG_RS10995, SAWG_RS13190, SAWG_RS11000, SAWG_RS08850, 585159.3.1766_22.peg, SAWG_RS14010, 585159.3.1011_27.peg, 585159.3.896_30.peg, 585159.3.2528_33.peg, 585159.3.898_34.peg, 585159.3.1765_36.peg, SAWG_RS06990, 585159.3.897_45.peg